output (mishakula-group/BioEMMA_article): L-serine degradation
Organism: an organism or community that the file does not name
3 reactions and 3 genes.

1. L-serine ammonia-lyase, EC 4.3.1.19, 4.2.1.16
   L-Serine => Pyruvate + NH3  (cytosol)
   Genes: GJPNBCKF_01922 or GJPNBCKF_01927 or GJPNBCKF_03053

2. L-Serine hydro-lyase (deaminating), EC 4.3.1.17, 4.2.1.13
   L-Serine <=> H2O + Dehydroalanine  (cytosol)
   Genes: GJPNBCKF_01922 or GJPNBCKF_01927

3. 2-Aminoacrylate aminohydrolase, EC 4.3.1.17, 4.2.1.13
   H2O + Dehydroalanine => Pyruvate + NH3  (cytosol)
   Genes: GJPNBCKF_01922 or GJPNBCKF_01927